# Cardiolipin Biosynthesis CL(i-14:0/i-15:0/i-21:0/a-15:0) (SMP0062903, PW063862)

Organism: Homo sapiens
Category: Disease

## Description
Cardiolipin (CL) is an important component of the inner mitochondrial membrane where it constitutes about 20% of the total lipid composition. It is essential for the optimal function of numerous enzymes that are involved in mitochondrial energy metabolism. (Wikipedia) Cardiolipin biosynthesis occurs mainly in the mitochondria, but there also exists an alternative synthesis route for CDP-diacylglycerol that takes place in the endoplasmic reticulum. This second route may supplement this pathway. All membrane-localized enzymes are coloured dark green in the image. First, dihydroxyacetone phosphate (or glycerone phosphate) from glycolysis is used by the cytosolic enzyme glycerol-3-phosphate dehydrogenase [NAD(+)] to synthesize sn-glycerol 3-phosphate. Second, the mitochondrial outer membrane enzyme glycerol-3-phosphate acyltransferase esterifies an acyl-group to the sn-1 position of sn-glycerol 3-phosphate to form 1-acyl-sn-glycerol 3-phosphate (lysophosphatidic acid or LPA). Third, the enzyme 1-acyl-sn-glycerol-3-phosphate acyltransferase converts LPA into phosphatidic acid (PA or 1,2-diacyl-sn-glycerol 3-phosphate) by esterifying an acyl-group to the sn-2 position of the glycerol backbone. PA is then transferred to the inner mitochondrial membrane to continue cardiolipin synthesis. Fourth, magnesium-dependent phosphatidate cytidylyltransferase catalyzes the conversion of PA into CDP-diacylglycerol. Fifth, CDP-diacylglycerol--glycerol-3-phosphate 3-phosphatidyltransferase synthesizes phosphatidylglycerophosphate (PGP). Sixth, phosphatidylglycerophosphatase and protein-tyrosine phosphatase dephosphorylates PGP to form phosphatidylglycerol (PG). Last, cardiolipin synthase catalyzes the synthesis of cardiolipin by transferring a phosphatidyl group from a second CDP-diacylglycerol to PG. It requires a divalent metal cation cofactor. Newly synthesized cardiolipins undergo remodeling, a process carried out by the enzyme tafazzin. A mutated tafazzin gene disrupts this post-synthetic remodeling and causes Barth syndrome (BTHS), an X-linked human disease (PMID: 16973164). BTHS patients seem to lack acyl specificity and consequently, many potential cardiolipin species can exist (PMID: 16226238).

## Reactions
1. NADH + Dihydroxyacetone phosphate + Hydrogen Ion => NAD + Glycerol 3-phosphate; enzyme: Glycerol-3-phosphate dehydrogenase [NAD(+)], cytoplasmic (GPD1)
2. Isotetradecanoyl-CoA + Glycerol 3-phosphate => Coenzyme A + LPA(i-14:0/0:0); enzyme: Glycerol-3-phosphate acyltransferase 1, mitochondrial (GPAM)
3. LPA(i-14:0/0:0) + Isopentadecanoyl-CoA => Coenzyme A + PA(i-14:0/i-15:0); enzyme: 1-acyl-sn-glycerol-3-phosphate acyltransferase epsilon (AGPAT5)
4. Cytidine triphosphate + PA(i-14:0/i-15:0) => CDP-DG(i-14:0/i-15:0) + Pyrophosphate; enzyme: Phosphatidate cytidylyltransferase 2 (CDS2); EC 2.7.7.41
5. CDP-DG(i-14:0/i-15:0) + Glycerol 3-phosphate => PGP(i-14:0/i-15:0) + Cytidine monophosphate; enzyme: CDP-diacylglycerol--glycerol-3-phosphate 3-phosphatidyltransferase, mitochondrial (PGS1); EC 2.7.8.5
6. PGP(i-14:0/i-15:0) + Water => PG(i-14:0/i-15:0) + Phosphate; enzyme: Phosphatidylglycerophosphatase and protein-tyrosine phosphatase 1 (PTPMT1)
7. PG(i-14:0/i-15:0) + CDP-DG(i-21:0/a-15:0) => Cytidine monophosphate + CL(i-14:0/i-15:0/i-21:0/a-15:0); enzyme: Cardiolipin synthase (CRLS1)

## Linked pathways
Glycolysis via Dihydroxyacetone phosphate

## Proteins
Phosphatidate cytidylyltransferase 2 (CDS2, O95674); Cardiolipin synthase (CRLS1, Q9UJA2); CDP-diacylglycerol--glycerol-3-phosphate 3-phosphatidyltransferase, mitochondrial (PGS1, Q32NB8); Glycerol-3-phosphate acyltransferase 1, mitochondrial (GPAM, Q9HCL2); Glycerol-3-phosphate dehydrogenase [NAD(+)], cytoplasmic (GPD1, P21695); Phosphatidylglycerophosphatase and protein-tyrosine phosphatase 1 (PTPMT1, Q8WUK0); 1-acyl-sn-glycerol-3-phosphate acyltransferase epsilon (AGPAT5, Q9NUQ2)

## Metabolites
CDP-DG(i-14:0/i-15:0); CDP-DG(i-21:0/a-15:0); CL(i-14:0/i-15:0/i-21:0/a-15:0); Coenzyme A; Cytidine monophosphate; Cytidine triphosphate; Dihydroxyacetone phosphate; Glycerol 3-phosphate; Hydrogen Ion; Isopentadecanoyl-CoA; Isotetradecanoyl-CoA; LPA(i-14:0/0:0); NAD; NADH; PA(i-14:0/i-15:0); PG(i-14:0/i-15:0); PGP(i-14:0/i-15:0); Phosphate; Pyrophosphate; Water

## References
PMID 16678169, PMID 21173190, PMID 22409430, PMID 18238778, PMID 16460752, PMID 24549054, PMID 7772607, PMID 14702039, PMID 17974005